# Cardiolipin Biosynthesis CL(10:0/15:1(9Z)/20:1(11Z)/23:1(9Z)) (PW005127)

Organism: Saccharomyces cerevisiae S288C
Source: YMDB

## Reactions of these enzymes among the pathway's metabolites
1. PA(10:0/15:1(9Z)) + Hydrogen Ion + Cytidine triphosphate => Pyrophosphate + CDP-DG(10:0/15:1(9Z)); enzyme: Phosphatidate cytidylyltransferase (CDS1), Phosphatidate cytidylyltransferase, mitochondrial (TAM41)
2. CDP-DG(10:0/15:1(9Z)) + Glycerol 3-phosphate => PGP(16:0/16:0) + Hydrogen Ion + Cytidine monophosphate; enzyme: CDP-diacylglycerol--glycerol-3-phosphate 3-phosphatidyltransferase (PGS1)
3. PGP(16:0/16:0) + water => phosphate + PG(16:0/16:0); enzyme: Phosphatidylglycerophosphatase GEP4, mitochondrial (GEP4)
4. PG(16:0/16:0) + CDP-DG(20:1(11Z)/23:1(9Z)) => Cytidine monophosphate + Hydrogen Ion + CL(10:0/15:1(9Z)/20:1(11Z)/23:1(9Z)); enzyme: Cardiolipin synthase (CRD1)
5. CL(10:0/15:1(9Z)/20:1(11Z)/23:1(9Z)) => 1-MLCL(0:0/16:0/16:0/16:0); enzyme: Cld1p (N1P9W4)
6. 2-MLCL(10:0/15:1(9Z)/20:1(11Z)/0:0) => CL(10:0/15:1(9Z)/20:1(11Z)/23:1(9Z)); enzyme: Taz1p (N1NWI7)

## Proteins
Probable 1-acyl-sn-glycerol-3-phosphate acyltransferase (SLC1, YDL052C, P33333); Glycerol-3-phosphate O-acyltransferase 1 (GPT1, YBL011W, P32784); Glycerol-3-phosphate O-acyltransferase 2 (GPT2, YKR067W, P36148); Lysophospholipid acyltransferase (ALE1, YOR175C, Q08548); CDP-diacylglycerol--glycerol-3-phosphate 3-phosphatidyltransferase (PGS1, YCL004W, P25578); Phosphatidate cytidylyltransferase (CDS1, YBR029C, P38221); Cardiolipin synthase (CRD1, YDL142C, Q07560); Lipase 5 (TGL5, YOR081C, Q12043); Lipase 4 (TGL4, YKR089C, P36165); Phosphatidylglycerophosphatase GEP4, mitochondrial (GEP4, YHR100C, P38812); Taz1p (N1NWI7); Cld1p (N1P9W4); Mitochondrial distribution and morphology protein 35 (MDM35, YKL053C-A, O60200); Mitochondrial distribution and morphology protein 10 (MDM10, YAL010C, P18409); Maintenance of mitochondrial morphology protein 1 (MMM1, YLL006W, P41800); Mitochondrial distribution and morphology protein 34 (MDM34, YGL219C, P53083); Phosphatidate cytidylyltransferase, mitochondrial (TAM41, YGR046W, P53230); Protein UPS1, mitochondrial (UPS1, YLR193C, Q05776); Lysophosphatidic acid:oleoyl-CoA acyltransferase 1 (LOA1, YPR139C, Q06508); Mitochondrial distribution and morphology protein 12 (MDM12, YOL009C, Q92328)

## Metabolites
Coenzyme A; Glycerol 3-phosphate; Pyrophosphate; LPA(16:0/0:0); Cytidine triphosphate; Palmityl-CoA; Dihydroxyacetone phosphate; Cytidine monophosphate; NADPH; NADP; hexadec-2-enoyl-CoA; palmitoyl-CoA; hydron; water; phosphate; PA(16:0/16:1(9Z)); CL(10:0/15:1(9Z)/20:1(11Z)/23:1(9Z)); 1-MLCL(0:0/16:0/16:0/16:0); 2-MLCL(10:0/15:1(9Z)/20:1(11Z)/0:0); CDP-DG(10:0/15:1(9Z)); CDP-DG(20:1(11Z)/23:1(9Z)); PA(10:0/15:1(9Z)); PGP(16:0/16:0); PG(16:0/16:0); Glycerone phosphate